fatty acid beta-oxidation II (peroxisome) in an organism or community that the file does not name
Subsystem of output_orthofinder_from_ec042 (PaulineGHG/aucomana), a genome-scale metabolic model of an organism or community that the file does not name. It holds 4 reactions and 6 genes.

- a 2,3,4-saturated fatty acid + CoA + ATP → a 2,3,4-saturated fatty acyl CoA + diphosphate + AMP in the cytosol. 2,3,4-saturated fatty acyl-CoA synthetase, encoded by (c2209) or (c3109).
- a (2E)-2-enoyl-CoA + H2O → a 2,3,4-saturated (3S)-3-hydroxyacyl-CoA in the cytosol. fatty oxidation complex subunit alpha [includes: enoyl-CoA hydratase; delta(3)-cis-delta(2)-trans-enoyl-CoA isomerase; 3-hydroxyacyl-CoA dehydrogenase; 3 hydroxybutyryl-CoA epimerase], encoded by (c2886) or (c4793).
- a 2,3,4-saturated (3S)-3-hydroxyacyl-CoA + NAD+ → NADH + a 2,3,4-saturated 3-oxoacyl-CoA + H+ in the cytosol. fatty oxidation complex subunit alpha [includes: enoyl-CoA hydratase; delta(3)-cis-delta(2)-trans-enoyl-CoA isomerase; 3-hydroxyacyl-CoA dehydrogenase; 3 hydroxybutyryl-CoA epimerase], encoded by (c2886) or (c4793).
- CoA + a 2,3,4-saturated 3-oxoacyl-CoA → a 2,3,4-saturated fatty acyl CoA + acetyl-CoA in the cytosol. 3-ketoacyl-CoA thiolase (fatty oxidation complex beta subunit), encoded by (c4792) or (c2887).

Genes: c2209, c3109, c2886, c4793, c4792, c2887